A KEGG organism pathway
Organism: Streptococcus agalactiae 138P (Prokaryotes > Bacteria > Bacilli > Streptococcus)
Projected from a reference pathway through KEGG orthologs, so not all of it need apply to this organism.

## Reaction sequence 1 (genes listed for only part of it)
1) L-Aspartate => 4-Phospho-L-aspartate. ATP + L-Aspartate <=> ADP + 4-Phospho-L-aspartate (R00480, EC 2.7.2.4). Catalysed by aspartate kinase: V193_00605.
2) 4-Phospho-L-aspartate => L-Aspartate 4-semialdehyde. L-Aspartate 4-semialdehyde + Orthophosphate + NADP+ <=> 4-Phospho-L-aspartate + NADPH + H+ (R02291, EC 1.2.1.11). Catalysed by aspartate-semialdehyde dehydrogenase: V193_04810.
3) L-Aspartate 4-semialdehyde <=> L-Homoserine. L-Homoserine + NAD+ <=> L-Aspartate 4-semialdehyde + NADH + H+ (R01773, EC 1.1.1.3). Catalysed by homoserine dehydrogenase: V193_05195. Alternatively: L-Homoserine + NADP+ <=> L-Aspartate 4-semialdehyde + NADPH + H+ (R01775, EC 1.1.1.3). Catalysed by homoserine dehydrogenase: V193_05195.
4) L-Homoserine <=> O-Succinyl-L-homoserine. Reaction R01777. No gene is listed for this step.
5) O-Succinyl-L-homoserine => L-Cystathionine. Reaction R03260. No gene is listed for this step.
6) From the product of step 3: L-Homoserine => O-Phospho-L-homoserine. ATP + L-Homoserine <=> ADP + O-Phospho-L-homoserine (R01771, EC 2.7.1.39). Catalysed by homoserine kinase: V193_05190.
7) O-Phospho-L-homoserine => L-Cystathionine. Reaction R13363. No gene is listed for this step.
8) L-Cystathionine => L-Homocysteine. L-Cystathionine + H2O <=> L-Homocysteine + Ammonia + Pyruvate (R01286, EC 4.4.1.13). Catalysed by cysteine-S-conjugate beta-lyase: V193_07060.
9) L-Homocysteine => L-Methionine. 5-Methyltetrahydrofolate + L-Homocysteine <=> Tetrahydrofolate + L-Methionine (R00946, EC 2.1.1.13). Catalysed by methionine synthase / methylenetetrahydrofolate reductase (NADH): V193_08800. Alternatively: 5-Methyltetrahydropteroyltri-L-glutamate + L-Homocysteine <=> Tetrahydropteroyltri-L-glutamate + L-Methionine (R04405, EC 2.1.1.14). Catalysed by 5-methyltetrahydropteroyltriglutamate--homocysteine methyltransferase: V193_08805.

## Reaction sequence 2 (genes listed for only part of it)
1) L-Methionine => S-Adenosyl-L-methionine. Orthophosphate + Diphosphate + S-Adenosyl-L-methionine <=> ATP + L-Methionine + H2O (R00177, EC 2.5.1.6). Catalysed by S-adenosylmethionine synthetase: V193_03935.
2) S-Adenosyl-L-methionine => S-Adenosyl-L-homocysteine. Reaction R10404. No gene is listed for this step.
3) S-Adenosyl-L-homocysteine => S-Ribosyl-L-homocysteine. S-Adenosyl-L-homocysteine + H2O <=> S-Ribosyl-L-homocysteine + Adenine (R00194, EC 3.2.2.9). Catalysed by adenosylhomocysteine nucleosidase: V193_06845.
4) S-Ribosyl-L-homocysteine => L-Homocysteine. S-Ribosyl-L-homocysteine <=> (S)-4,5-Dihydroxypentane-2,3-dione + L-Homocysteine (R01291, EC 4.4.1.21). Catalysed by S-ribosylhomocysteine lyase: V193_00430.
5) L-Homocysteine => L-Cystathionine. Reaction R10305. No gene is listed for this step.
6) L-Cystathionine <=> L-Cysteine. Reaction R01001. No gene is listed for this step.

## Further reactions
  5'-Methylthioadenosine => 5-Methylthio-D-ribose. 5'-Methylthioadenosine + H2O <=> Adenine + 5-Methylthio-D-ribose (R01401, EC 3.2.2.9). Catalysed by adenosylhomocysteine nucleosidase: V193_06845.
  L-Serine <=> O-Acetyl-L-serine. L-Serine + Acetyl-CoA <=> O-Acetyl-L-serine + CoA (R00586, EC 2.3.1.30). Catalysed by serine O-acetyltransferase: V193_02090.
  L-Homocysteine => L-Methionine. S-Methyl-L-methionine + L-Homocysteine <=> 2 L-Methionine (R11063, EC 2.1.1.10). Catalysed by homocysteine S-methyltransferase: mmuM (V193_05760).
  2-Oxobutanoate <=> (S)-2-Aminobutanoate. (S)-2-Aminobutanoate + 2-Oxoglutarate <=> 2-Oxobutanoate + L-Glutamate (R10991, EC 2.6.1.42). Catalysed by branched-chain amino acid aminotransferase: V193_05370.
  (S)-2-Aminobutanoate => gamma-L-Glutamyl-L-2-aminobutyrate. ATP + L-Glutamate + (S)-2-Aminobutanoate <=> ADP + Orthophosphate + gamma-L-Glutamyl-L-2-aminobutyrate (R10993, EC 6.3.2.2). Catalysed by glutamate---cysteine ligase: V193_08195.
  L-Cysteine <=> Pyruvate. L-Cysteine + H2O <=> Hydrogen sulfide + Pyruvate + Ammonia (R00782, EC 4.4.1.13). Catalysed by cysteine-S-conjugate beta-lyase: V193_07060.
  Mercaptopyruvate => 3-Mercaptolactate. 3-Mercaptolactate + NAD+ <=> Mercaptopyruvate + NADH + H+ (R03104, EC 1.1.1.27). Catalysed by L-lactate dehydrogenase: V193_04440.
  L-Cystine => Thiocysteine. L-Cystine + H2O <=> Pyruvate + Ammonia + Thiocysteine (R02408, EC 4.4.1.13). Catalysed by cysteine-S-conjugate beta-lyase: V193_07060.
  L-Serine => Dehydroalanine. L-Serine <=> Dehydroalanine + H2O (R00590, EC 4.3.1.17). Catalysed by L-serine dehydratase: V193_09205, V193_09210.
  O-Phospho-L-serine <=> 3-Phosphonooxypyruvate. O-Phospho-L-serine + 2-Oxoglutarate <=> 3-Phosphonooxypyruvate + L-Glutamate (R04173, EC 2.6.1.52). Catalysed by phosphoserine aminotransferase: V193_06985.
  3-Phosphonooxypyruvate <=> 3-Phospho-D-glycerate. 3-Phospho-D-glycerate + NAD+ <=> 3-Phosphonooxypyruvate + NADH + H+ (R01513, EC 1.1.1.95). Catalysed by D-3-phosphoglycerate dehydrogenase / 2-oxoglutarate reductase: V193_06975.
  L-Methionine S-oxide => L-Methionine. L-Methionine + Thioredoxin disulfide + H2O <=> L-Methionine S-oxide + Thioredoxin (R02025, EC 1.8.4.14). Catalysed by L-methionine (R)-S-oxide reductase: V193_03915.

This pathway is Cysteine and methionine metabolism - Streptococcus agalactiae 138P.
KEGG pathway sagp00270
Class: Metabolism > Amino acid metabolism

Cysteine and methionine are sulfur-containing amino acids. Cysteine is synthesized from serine through different pathways in different organism groups. In bacteria and plants, cysteine is converted from serine (via acetylserine) by transfer of hydrogen sulfide. In animals, methionine-derived homocysteine is used as sulfur source and its condensation product with serine (cystathionine) is converted to cysteine. Cysteine is metabolized to pyruvate in multiple routes. Methionine is an essential amino acid, which animals cannot synthesize. In bacteria and plants, methionine is synthesized from aspartate. S-Adenosylmethionine (SAM), synthesized from methionine and ATP, is a methyl group donor in many important transfer reactions including DNA methylation for regulation of gene expression. SAM may also be used to regenerate methionine in the methionine salvage pathway.
